Threonine and Lysine Metabolism in Rickettsia tamurae
Subsystem of EMBL GEMs Rickettsia tamurae, a genome-scale metabolic model of Rickettsia tamurae. It holds 9 reactions and 7 genes.
The model file names no subsystems; reactions are grouped by the subsystem or pathway that their identifiers have in BiGG, VMH, KEGG or MetaCyc, so a group may be only a fragment of its pathway.

1. Aspartate-semialdehyde dehydrogenase, EC 1.2.1.11
   L-Aspartate 4-semialdehyde + NADP+ + Phosphate <=> 4-Phospho-L-aspartate + H+ + NADPH  (cytosol)
   Genes: WP_032139551.1

2. Aspartate kinase, EC 2.7.2.4
   L-Aspartate + ATP <=> 4-Phospho-L-aspartate + ADP  (cytosol)
   Genes: WP_032138992.1

3. L-allo-threonine dehydrogenase, EC 1.1.1.381
   L-Allo-threonine + NADP+ <=> L-2-Amino-3-oxobutanoate + H+ + NADPH  (cytosol)

4. Dihydrodipicolinate synthase
   L-Aspartate 4-semialdehyde + Pyruvate => 2,3-Dihydrodipicolinate + H+ + 2 H2O  (cytosol)
   Genes: WP_032138583.1

5. Dihydrodipicolinate reductase (NADPH), EC 1.3.1.26
   2,3-Dihydrodipicolinate + H+ + NADPH => NADP+ + 2,3,4,5-Tetrahydrodipicolinate  (cytosol)
   Genes: WP_032139348.1

6. Tetrahydrodipicolinate succinylase, EC 2.3.1.117
   H2O + Succinyl-CoA + 2,3,4,5-Tetrahydrodipicolinate => CoA + N-Succinyl-2-L-amino-6-oxoheptanedioate  (cytosol)
   Genes: WP_032139407.1

7. Succinyldiaminopimelate transaminase, EC 2.6.1.17
   2-Oxoglutarate + N-Succinyl-LL-2,6-diaminoheptanedioate <=> L-Glutamate + N-Succinyl-2-L-amino-6-oxoheptanedioate  (cytosol)

8. Succinyl-diaminopimelate desuccinylase, EC 3.5.1.18
   H2O + N-Succinyl-LL-2,6-diaminoheptanedioate => LL-2,6-Diaminoheptanedioate + Succinate  (cytosol)
   Genes: WP_037203061.1

9. Diaminopimelate epimerase, EC 5.1.1.7
   LL-2,6-Diaminoheptanedioate <=> Meso-2,6-Diaminoheptanedioate  (cytosol)
   Genes: WP_032138571.1